# Cardiolipin Biosynthesis CL(18:0/20:4(5Z,8Z,11Z,14Z)/22:5(4Z,7Z,10Z,13Z,16Z)/20:3(11Z,14Z,17Z)) (SMP0335451)

Organism: Mus musculus
Category: Metabolite Pathway / Metabolic

## Summary
Cardiolipin (CL) is an important component of the inner mitochondrial membrane where it constitutes about 20% of the total lipid composition. It is essential for the optimal function of numerous enzymes that are involved in mitochondrial energy metabolism (Wikipedia). Cardiolipin biosynthesis occurs mainly in the mitochondria, but there also exists an alternative synthesis route for CDP-diacylglycerol that takes place in the endoplasmic reticulum. This second route may supplement this pathway. All membrane-localized enzymes are coloured dark green in the image. First, dihydroxyacetone phosphate (or glycerone phosphate) from glycolysis is used by the cytosolic enzyme glycerol-3-phosphate dehydrogenase [NAD(+)] to synthesize sn-glycerol 3-phosphate. Second, the mitochondrial outer membrane enzyme glycerol-3-phosphate acyltransferase esterifies an acyl-group to the sn-1 position of sn-glycerol 3-phosphate to form 1-acyl-sn-glycerol 3-phosphate (lysophosphatidic acid or LPA). Third, the enzyme 1-acyl-sn-glycerol-3-phosphate acyltransferase converts LPA into phosphatidic acid (PA or 1,2-diacyl-sn-glycerol 3-phosphate) by esterifying an acyl-group to the sn-2 position of the glycerol backbone. PA is then transferred to the inner mitochondrial membrane to continue cardiolipin synthesis. Fourth, magnesium-dependent phosphatidate cytidylyltransferase catalyzes the conversion of PA into CDP-diacylglycerol. Fifth, CDP-diacylglycerol--glycerol-3-phosphate 3-phosphatidyltransferase synthesizes phosphatidylglycerophosphate (PGP). Sixth, phosphatidylglycerophosphatase and protein-tyrosine phosphatase dephosphorylates PGP to form phosphatidylglycerol (PG). Last, cardiolipin synthase catalyzes the synthesis of cardiolipin by transferring a phosphatidyl group from a second CDP-diacylglycerol to PG. It requires a divalent metal cation cofactor.

## References
PMID 3027100, PMID 3755721, PMID 3015943, PMID 1721057, PMID 16682971, PMID 16141072